Cholesterol metabolism in Fusobacterium ulcerans ATCC 49185
Subsystem of AGORA2 Fusobacterium ulcerans ATCC 49185, a genome-scale metabolic model of Fusobacterium ulcerans ATCC 49185, version 2.01. It holds 3 reactions and 2 genes.

1. Dimethylallyltranstransferase, EC 2.5.1.1
   Dimethylallyl diphosphate + Isopentenyl diphosphate => Geranyl diphosphate + Diphosphate  (cytosol)
   Genes: 469617.3.peg.694

2. Geranyltranstransferase, EC 2.5.1.10
   Geranyl diphosphate + Isopentenyl diphosphate => Farnesyl diphosphate + Diphosphate  (cytosol)
   Genes: 469617.3.peg.694

3. Farnesyltranstransferase, EC 2.5.1.29
   Farnesyl diphosphate + Isopentenyl diphosphate => 2-trans,6-trans,10-trans-geranylgeranyl diphosphate(3-) + Diphosphate  (cytosol)
   Genes: 469617.3.peg.2967

Genes: 469617.3.peg.694, 469617.3.peg.2967